folate polyglutamylation in an organism or community that the file does not name
Subsystem of GCA_029023865.1 (dienerlab/2026_strain_course), a genome-scale metabolic model of an organism or community that the file does not name. It holds 7 reactions and 3 genes.

reaction | equation | compartment | EC | gene rule | PMID
rxn01603_c0: 7,8-dihydropteroate:L-glutamate ligase (ADP-forming) | ATP + L-Glutamate + Dihydropteroate => Phosphate + H+ + ADP + Dihydrofolate | cytosol | 6.3.2.12 | CP118969_1_1159 | -
rxn00689_c0: Tetrahydrofolate:L-glutamate gamma-ligase (ADP-forming) | ATP + L-Glutamate + Tetrahydrofolate => Phosphate + H+ + ADP + THF-L-glutamate | cytosol | 6.3.2.17 | CP118969_1_1159 | -
rxn00690_c0: Formate:tetrahydrofolate ligase (ADP-forming) | ATP + Formate + Tetrahydrofolate => Phosphate + ADP + 10-Formyltetrahydrofolate | cytosol | 6.3.4.3 | CP118969_1_1587 | -
rxn01210_c0: 10-Formyltetrahydrofolate:L-glutamate ligase (ADP-forming) | ATP + L-Glutamate + 10-Formyltetrahydrofolate => Phosphate + H+ + ADP + 10-Formyl-THF-L-glutamate | cytosol | 6.3.2.12 | CP118969_1_1159 | -
rxn06882_c0: 10-Formyltetrahydrofolyl L-glutamate:L-glutamate gamma-ligase (ADP-forming) | ATP + L-Glutamate + 10-Formyl-THF-L-glutamate => Phosphate + H+ + ADP + 10-Formyl-THF-polyglutamate | cytosol | 6.3.2.17 | CP118969_1_1159 | -
rxn00692_c0: 5,10-Methylenetetrahydrofolate:glycine hydroxymethyltransferase | H2O + Glycine + 5-10-Methylenetetrahydrofolate <=> L-Serine + Tetrahydrofolate | cytosol | 2.1.2.1 | CP118969_1_1907 | -
rxn15964_c0: 5,10-methylenetetrahydromethanopterin:glycine hydroxymethyltransferase | L-Serine + H4MPT => H2O + Glycine + 5,10-Methylenetetrahydromethanopterin | cytosol | 2.1.2.1 | CP118969_1_1907 | - Closed in the default model.

Genes: CP118969_1_1159, CP118969_1_1587, CP118969_1_1907